# De Novo Triacylglycerol Biosynthesis TG(20:0/18:0/a-25:0) (SMP0101880, PW102920)

Organism: Mus musculus
Category: Metabolic

## Summary
A triglyceride (TG, triacylglycerol, TAG, or triacylglyceride) is an ester derived from glycerol and three fatty acids. Triglycerides are the main constituents of body fat in humans and other animals, as well as vegetable fat. They are also present in the blood to enable the bidirectional transference of adipose fat and blood glucose from the liver, and are a major component of human skin oils (Wikipedia). De novo biosynthesis of triglycerides is also known as the phosphatidic acid pathway, and it is mainly associated with the liver and adipose tissue. All membrane-localized enzymes are coloured dark green in the image. First, dihydroxyacetone phosphate (or glycerone phosphate) from glycolysis is used by the cytosolic enzyme glycerol-3-phosphate dehydrogenase [NAD(+)] to synthesize sn-glycerol 3-phosphate. Second, the mitochondrial outer membrane enzyme glycerol-3-phosphate acyltransferase esterifies an acyl-group to the sn-1 position of sn-glycerol 3-phosphate to form 1-acyl-sn-glycerol 3-phosphate (lysophosphatidic acid or LPA). The next three steps are localized to the endoplasmic reticulum membrane. The enzyme 1-acyl-sn-glycerol-3-phosphate acyltransferase converts LPA into phosphatidic acid (1,2-diacyl-sn-glycerol 3-phosphate) by esterifying an acyl-group to the sn-2 position of the glycerol backbone. Next, magnesium-dependent phosphatidate phosphatase catalyzes the conversion of phosphatidic acid into diacylglycerol. Last, the enzyme diacylglycerol O-acyltransferase synthesizes triacylglycerol from diacylglycerol and a fatty acyl-CoA.

## Steps
1. NADH + Dihydroxyacetone phosphate + Hydrogen Ion => NAD + Glycerol 3-phosphate; catalysed by Glycerol-3-phosphate dehydrogenase [NAD(+)], cytoplasmic (Gpd1)
2. Eicosanoyl-CoA + Glycerol 3-phosphate => Coenzyme A + LPA(20:0/0:0); catalysed by Glycerol-3-phosphate acyltransferase 1, mitochondrial (Gpam)
3. Transport: LPA(20:0/0:0) [Mitochondrial Outer Membrane] => LPA(20:0/0:0) [Endoplasmic Reticulum Membrane]
4. LPA(20:0/0:0) + Stearoyl-CoA => Coenzyme A + PA(20:0/18:0); catalysed by 1-acyl-sn-glycerol-3-phosphate acyltransferase beta (Agpat2)
5. Water + PA(20:0/18:0) => DG(20:0/18:0/0:0) + Phosphate; catalysed by Phosphatidate phosphatase LPIN1 (Lpin1)
6. DG(20:0/18:0/0:0) + Anteisopentacosanoyl-CoA => Coenzyme A + TG(20:0/18:0/a-25:0); catalysed by Diacylglycerol O-acyltransferase 1 (Dgat1)

## Linked pathways
Glycolysis via Dihydroxyacetone phosphate

## Proteins
Diacylglycerol O-acyltransferase 1 (Dgat1, Q9Z2A7); Glycerol-3-phosphate acyltransferase 1, mitochondrial (Gpam, Q61586); Phosphatidate phosphatase LPIN1 (Lpin1, Q91ZP3); 1-acyl-sn-glycerol-3-phosphate acyltransferase beta (Agpat2, Q8K3K7); Glycerol-3-phosphate dehydrogenase [NAD(+)], cytoplasmic (Gpd1, P13707)

## Metabolites
Anteisopentacosanoyl-CoA; Coenzyme A; DG(20:0/18:0/0:0); Dihydroxyacetone phosphate; Eicosanoyl-CoA; Glycerol 3-phosphate; Hydrogen Ion; LPA(20:0/0:0); NAD; NADH; PA(20:0/18:0); Phosphate; Stearoyl-CoA; TG(20:0/18:0/a-25:0); Water